Pathway: Carbon metabolism - Pseudomonas cimarronensis MAC6
KEGG pathway pcim01200
Organism: Pseudomonas cimarronensis MAC6 (Prokaryotes > Bacteria > other Gammaproteobacteria > Pseudomonadales)
Derived from the reference map by orthology, which does not show that the pathway is active here.
Only part of this genome's gene assignments is listed here.
Class: Pathway map

Carbon metabolism is the most basic aspect of life. This map presents an overall view of central carbon metabolism, where the number of carbons is shown for each compound denoted by a circle, excluding a cofactor (CoA, CoM, THF, or THMPT) that is replaced by an asterisk. The map contains carbon utilization pathways of glycolysis (map00010), pentose phosphate pathway (map00030), and citrate cycle (map00020), and six known carbon fixation pathways (map00710 and map00720) as well as some pathways of methane metabolism (map00680). The six carbon fixation pathways are: (1) reductive pentose phosphate cycle (Calvin cycle) in plants and cyanobacteria that perform oxygenic photosynthesis, (2) reductive citrate cycle in photosynthetic green sulfur bacteria and some chemolithoautotrophs, (3) 3-hydroxypropionate bi-cycle in photosynthetic green nonsulfur bacteria, two variants of 4-hydroxybutyrate pathways in Crenarchaeota called (4) hydroxypropionate-hydroxybutyrate cycle and (5) dicarboxylate-hydroxybutyrate cycle, and (6) reductive acetyl-CoA pathway in methanogenic bacteria.

Citrate cycle, first carbon oxidation, oxaloacetate => 2-oxoglutarate (module M00010, complete in this genome):
1. Oxaloacetate + Acetyl-CoA <=> Citrate. Citrate + CoA <=> Acetyl-CoA + H2O + Oxaloacetate (R00351, EC 2.3.3.5). Catalysed by 2-methylcitrate synthase: prpC (ACOCLD_14140).
2. Citrate => Isocitrate. Citrate <=> cis-Aconitate + H2O (R01325, EC 4.2.1.3). Catalysed by aconitate hydratase 2 / 2-methylisocitrate dehydratase: acnB (ACOCLD_13995). Then: Isocitrate <=> cis-Aconitate + H2O (R01900, EC 4.2.1.3). Catalysed by aconitate hydratase 2 / 2-methylisocitrate dehydratase: acnB. Alternatively: Citrate <=> Isocitrate (R01324, EC 4.2.1.3). Catalysed by aconitate hydratase 2 / 2-methylisocitrate dehydratase: acnB.
3. Isocitrate => 2-Oxoglutarate. Isocitrate + NADP+ <=> Oxalosuccinate + NADPH + H+ (R01899, EC 1.1.1.42). Catalysed by isocitrate dehydrogenase: icd (ACOCLD_13020). Then: Oxalosuccinate <=> 2-Oxoglutarate + CO2 (R00268, EC 1.1.1.42). Catalysed by isocitrate dehydrogenase: icd. Alternatively: Isocitrate + NADP+ <=> 2-Oxoglutarate + CO2 + NADPH + H+ (R00267, EC 1.1.1.42). Catalysed by isocitrate dehydrogenase: icd.

Glycine cleavage system (module M00621, partly present):
1. Glycine + Lipoylprotein => [Protein]-S8-aminomethyldihydrolipoyllysine + CO2. Reaction R03425.
2. [Protein]-S8-aminomethyldihydrolipoyllysine + Tetrahydrofolate <=> Dihydrolipoylprotein + 5,10-Methylenetetrahydrofolate + Ammonia (R04125, EC 2.1.2.10). Catalysed by glycine cleavage system T protein (aminomethyltransferase): gcvT (ACOCLD_04290), gcvT (ACOCLD_07265).
3. Dihydrolipoylprotein => Lipoylprotein. Dihydrolipoylprotein + NAD+ <=> Lipoylprotein + NADH + H+ (R03815, EC 1.8.1.4). Catalysed by dihydrolipoyl dehydrogenase: lpdA (ACOCLD_11415), lpdA (ACOCLD_12120).
4. From the substrate of step 2: Glycine + Tetrahydrofolate => Ammonia + 5,10-Methylenetetrahydrofolate. Glycine + Tetrahydrofolate + NAD+ <=> 5,10-Methylenetetrahydrofolate + Ammonia + CO2 + NADH + H+ (R01221, EC 1.4.1.27). Catalysed by dihydrolipoyl dehydrogenase: lpdA; glycine cleavage system T protein (aminomethyltransferase): gcvT.

Serine biosynthesis, glycerate-3P => serine (module M00020, partly present):
1. 3-Phospho-D-glycerate => 3-Phosphonooxypyruvate. Reaction R01513.
2. 3-Phosphonooxypyruvate => O-Phospho-L-serine. O-Phospho-L-serine + 2-Oxoglutarate <=> 3-Phosphonooxypyruvate + L-Glutamate (R04173, EC 2.6.1.52). Catalysed by phosphoserine aminotransferase: serC (ACOCLD_09380).
3. O-Phospho-L-serine => L-Serine. O-Phospho-L-serine + H2O <=> L-Serine + Orthophosphate (R00582, EC 3.1.3.3). Catalysed by phosphoserine phosphatase: serB (ACOCLD_05445); phosphoserine / homoserine phosphotransferase: thrH (ACOCLD_14210).

Further reactions:
  Acetyl-CoA => Malonyl-CoA. ATP + Acetyl-CoA + HCO3- <=> ADP + Orthophosphate + Malonyl-CoA (R00742, EC 6.4.1.2). Catalysed by acetyl-CoA carboxylase carboxyl transferase subunit beta: accD (ACOCLD_15480).
  3-Hydroxypropionyl-CoA => Propenoyl-CoA. 3-Hydroxypropionyl-CoA <=> Propenoyl-CoA + H2O (R03045, EC 4.2.1.17). Catalysed by 3-hydroxyacyl-CoA dehydrogenase / enoyl-CoA hydratase / 3-hydroxybutyryl-CoA epimerase / enoyl-CoA isomerase: fadB (ACOCLD_09745).
  Crotonoyl-CoA <=> (S)-3-Hydroxybutanoyl-CoA. (S)-3-Hydroxybutanoyl-CoA <=> Crotonoyl-CoA + H2O (R03026, EC 4.2.1.17). Catalysed by 3-hydroxyacyl-CoA dehydrogenase / enoyl-CoA hydratase / 3-hydroxybutyryl-CoA epimerase / enoyl-CoA isomerase: fadB.
  (S)-3-Hydroxybutanoyl-CoA <=> Acetoacetyl-CoA. (S)-3-Hydroxybutanoyl-CoA + NAD+ <=> Acetoacetyl-CoA + NADH + H+ (R01975, EC 1.1.1.35). Catalysed by 3-hydroxyacyl-CoA dehydrogenase / enoyl-CoA hydratase / 3-hydroxybutyryl-CoA epimerase / enoyl-CoA isomerase: fadB.
  Acetoacetyl-CoA <=> Acetyl-CoA. 2 Acetyl-CoA <=> CoA + Acetoacetyl-CoA (R00238, EC 2.3.1.9). Catalysed by acetyl-CoA C-acetyltransferase: ACOCLD_07065.
  Phosphoenolpyruvate => Oxaloacetate. Orthophosphate + Oxaloacetate <=> H2O + Phosphoenolpyruvate + CO2 (R00345, EC 4.1.1.31). Catalysed by phosphoenolpyruvate carboxylase: ppc (ACOCLD_08100).
  Succinate <=> Succinyl-CoA. ATP + Succinate + CoA <=> ADP + Orthophosphate + Succinyl-CoA (R00405, EC 6.2.1.5). Catalysed by succinyl-CoA synthetase alpha subunit: sucD (ACOCLD_12130); succinyl-CoA synthetase beta subunit: sucC (ACOCLD_12125).
  D-Glyceraldehyde 3-phosphate <=> Glycerone phosphate (R01015, EC 5.3.1.1). Catalysed by triosephosphate isomerase (TIM): tpiA (ACOCLD_17765).
  D-Ribose 5-phosphate <=> D-Ribulose 5-phosphate (R01056, EC 5.3.1.6). Catalysed by ribose 5-phosphate isomerase A: rpiA (ACOCLD_04345).
  Phosphoenolpyruvate => Pyruvate. ATP + Pyruvate <=> ADP + Phosphoenolpyruvate (R00200, EC 2.7.1.40). Catalysed by pyruvate kinase: pyk (ACOCLD_13345), pyk (ACOCLD_17975).
  Acetyl phosphate <=> Acetyl-CoA. Acetyl-CoA + Orthophosphate <=> CoA + Acetyl phosphate (R00230, EC 2.3.1.8). Catalysed by phosphate acetyltransferase: pta (ACOCLD_07140).
  Acetate => Acetyl-CoA. ATP + Acetate + CoA <=> AMP + Diphosphate + Acetyl-CoA (R00235, EC 6.2.1.1). Catalysed by acetyl-CoA synthetase: acs (ACOCLD_13385), acs (ACOCLD_17670).
  10-Formyltetrahydrofolate => 5,10-Methenyltetrahydrofolate. 5,10-Methenyltetrahydrofolate + H2O <=> 10-Formyltetrahydrofolate + H+ (R01655, EC 3.5.4.9). Catalysed by methylenetetrahydrofolate dehydrogenase (NADP+) / methenyltetrahydrofolate cyclohydrolase: folD (ACOCLD_13915).
  5,10-Methenyltetrahydrofolate => 5,10-Methylenetetrahydrofolate. 5,10-Methylenetetrahydrofolate + NADP+ <=> 5,10-Methenyltetrahydrofolate + NADPH (R01220, EC 1.5.1.5). Catalysed by methylenetetrahydrofolate dehydrogenase (NADP+) / methenyltetrahydrofolate cyclohydrolase: folD.
  L-Serine => O-Acetyl-L-serine. L-Serine + Acetyl-CoA <=> O-Acetyl-L-serine + CoA (R00586, EC 2.3.1.30). Catalysed by serine O-acetyltransferase: cysE (ACOCLD_07700).
  2-Methylcitrate => 2-Methyl-trans-aconitate. 2-Methylcitrate <=> 2-Methyl-trans-aconitate + H2O (R11263, EC 4.2.1.117). Catalysed by 2-methylcitrate dehydratase (2-methyl-trans-aconitate forming): acnD (ACOCLD_14135).
  2-Methyl-trans-aconitate <=> (Z)-But-2-ene-1,2,3-tricarboxylate (R11264, EC 5.3.3.-). Catalysed by 2-methylaconitate isomerase: prpF (ACOCLD_14130).
  (Z)-But-2-ene-1,2,3-tricarboxylate <=> (2S,3R)-3-Hydroxybutane-1,2,3-tricarboxylate. (2S,3R)-3-Hydroxybutane-1,2,3-tricarboxylate <=> (Z)-But-2-ene-1,2,3-tricarboxylate + H2O (R04425, EC 4.2.1.99). Catalysed by aconitate hydratase 2 / 2-methylisocitrate dehydratase: acnB.
  Pyruvate => Acetyl-CoA. Pyruvate + CoA + NAD+ <=> Acetyl-CoA + CO2 + NADH + H+ (R00209, EC 1.2.1.104). Catalysed by pyruvate dehydrogenase E1 component: aceE (ACOCLD_05235); dihydrolipoyl dehydrogenase: lpdA.
  2-Oxoglutarate => Succinyl-CoA. 2-Oxoglutarate + CoA + NAD+ <=> Succinyl-CoA + CO2 + NADH + H+ (R08549, EC 1.2.1.105). Catalysed by dihydrolipoyl dehydrogenase: lpdA; 2-oxoglutarate dehydrogenase E2 component (dihydrolipoamide succinyltransferase): odhB (ACOCLD_12115).
  L-Serine => Ammonia + Pyruvate. L-Serine <=> Pyruvate + Ammonia (R00220, EC 4.3.1.19). Catalysed by threonine dehydratase: ilvA (ACOCLD_04350).
  Formaldehyde => Formate. Formaldehyde + NAD+ + H2O <=> Formate + NADH + H+ (R00604, EC 1.2.1.46). Catalysed by glutathione-independent formaldehyde dehydrogenase: fdhA (ACOCLD_00755).

Other genes on the map:
  prpB (ACOCLD_14145): methylisocitrate lyase [K03417; EC 4.1.3.30]

Modules complete in this genome:
  Citrate cycle, first carbon oxidation, oxaloacetate => 2-oxoglutarate (M00010)
  Pentose phosphate pathway, non-oxidative phase, fructose-6P => ribose-5P (M00007)
  Phosphate acetyltransferase-acetate kinase pathway, acetyl-CoA => acetate (M00579)
